Microbial metabolism in diverse environments - Listeria monocytogenes SLCC2540 (serotype 3b)
KEGG pathway lmot01120
Organism: Listeria monocytogenes SLCC2540 (serotype 3b) (Prokaryotes > Bacteria > Bacilli > Listeria)
The steps and any description are KEGG's general ones. This genome's genes are matched to them by orthology.
Class: Pathway map

## Pentose phosphate pathway (Pentose phosphate cycle) (module M00004, complete in this genome)
1) beta-D-Glucose 6-phosphate <=> D-Glucono-1,5-lactone 6-phosphate. beta-D-Glucose 6-phosphate + NADP+ <=> D-Glucono-1,5-lactone 6-phosphate + NADPH + H+ (R02736, EC 1.1.1.363, 1.1.1.49). Catalysed by glucose-6-phosphate 1-dehydrogenase: zwf (LMOSLCC2540_2052). Alternatively: beta-D-Glucose 6-phosphate + NAD+ <=> D-Glucono-1,5-lactone 6-phosphate + NADH + H+ (R10907, EC 1.1.1.363). Catalysed by glucose-6-phosphate 1-dehydrogenase: zwf.
2) D-Glucono-1,5-lactone 6-phosphate <=> 6-Phospho-D-gluconate. D-Glucono-1,5-lactone 6-phosphate + H2O <=> 6-Phospho-D-gluconate (R02035, EC 3.1.1.31). Catalysed by 6-phosphogluconolactonase: LMOSLCC2540_0563.
3) 6-Phospho-D-gluconate <=> D-Ribulose 5-phosphate. 6-Phospho-D-gluconate + NADP+ <=> D-Ribulose 5-phosphate + CO2 + NADPH + H+ (R01528, EC 1.1.1.44). Catalysed by 6-phosphogluconate dehydrogenase: gnd (LMOSLCC2540_1427). Alternatively: 6-Phospho-D-gluconate + NAD+ <=> D-Ribulose 5-phosphate + CO2 + NADH + H+ (R10221, EC 1.1.1.343). Catalysed by 6-phosphogluconate dehydrogenase: gnd.
4) D-Ribulose 5-phosphate <=> D-Xylulose 5-phosphate (R01529, EC 5.1.3.1). Catalysed by ribulose-phosphate 3-epimerase: LMOSLCC2540_0505, rpe-1 (LMOSLCC2540_0511), rpe-2 (LMOSLCC2540_1900), rpe-3 (LMOSLCC2540_2700), LMOSLCC2540_2702.
5) From the product of step 3: D-Ribulose 5-phosphate <=> D-Ribose 5-phosphate. D-Ribose 5-phosphate <=> D-Ribulose 5-phosphate (R01056, EC 5.3.1.6). Catalysed by ribose 5-phosphate isomerase A: rpiA (LMOSLCC2540_0975); ribose 5-phosphate isomerase B: rpiB-1 (LMOSLCC2540_0357), rpiB-2 (LMOSLCC2540_0504), rpiB-3 (LMOSLCC2540_2703), rpiB-4 (LMOSLCC2540_2715).
6) D-Ribose 5-phosphate + D-Xylulose 5-phosphate <=> Sedoheptulose 7-phosphate + D-Glyceraldehyde 3-phosphate. Sedoheptulose 7-phosphate + D-Glyceraldehyde 3-phosphate <=> D-Ribose 5-phosphate + D-Xylulose 5-phosphate (R01641, EC 2.2.1.1). Catalysed by transketolase: tkt-1 (LMOSLCC2540_0354), LMOSLCC2540_1032, LMOSLCC2540_1033, tkt-2 (LMOSLCC2540_1356), tkt-3 (LMOSLCC2540_2701).
7) Sedoheptulose 7-phosphate + D-Glyceraldehyde 3-phosphate <=> D-Erythrose 4-phosphate + D-Fructose 6-phosphate (R08575, EC 2.2.1.2). Catalysed by transaldolase: talC-1 (LMOSLCC2540_0355), talC-2 (LMOSLCC2540_2796).
8) D-Erythrose 4-phosphate + D-Xylulose 5-phosphate <=> D-Fructose 6-phosphate + D-Glyceraldehyde 3-phosphate. D-Fructose 6-phosphate + D-Glyceraldehyde 3-phosphate <=> D-Erythrose 4-phosphate + D-Xylulose 5-phosphate (R01067, EC 2.2.1.1). Catalysed by transketolase: tkt-1, LMOSLCC2540_1032, LMOSLCC2540_1033, tkt-2, tkt-3.
9) D-Fructose 6-phosphate <=> alpha-D-Glucose 6-phosphate. alpha-D-Glucose 6-phosphate <=> D-Fructose 6-phosphate (R13199, EC 5.3.1.9). Catalysed by glucose-6-phosphate isomerase: pgi (LMOSLCC2540_2402).
10) alpha-D-Glucose 6-phosphate <=> beta-D-Glucose 6-phosphate (R02739, EC 5.3.1.9). Catalysed by glucose-6-phosphate isomerase: pgi.

## Phosphate acetyltransferase-acetate kinase pathway, acetyl-CoA => acetate (module M00579, complete in this genome)
1) Acetyl-CoA <=> Acetyl phosphate. Acetyl-CoA + Orthophosphate <=> CoA + Acetyl phosphate (R00230, EC 2.3.1.8). Catalysed by phosphate acetyltransferase: pta (LMOSLCC2540_2199).
2) Acetyl phosphate <=> Acetate. ATP + Acetate <=> ADP + Acetyl phosphate (R00315, EC 2.7.2.1). Catalysed by acetate kinase: ackA-1 (LMOSLCC2540_1146), ackA-2 (LMOSLCC2540_1661).

## Reductive pentose phosphate cycle (Calvin cycle) (module M00165, partly present)
1) CO2 + D-Ribulose 1,5-bisphosphate <=> 3-Phospho-D-glycerate. Reaction R00024. No gene is listed for this step.
2) 3-Phospho-D-glycerate <=> 3-Phospho-D-glyceroyl phosphate. ATP + 3-Phospho-D-glycerate <=> ADP + 3-Phospho-D-glyceroyl phosphate (R01512, EC 2.7.2.3). Catalysed by phosphoglycerate kinase: pgk (LMOSLCC2540_2491).
3) 3-Phospho-D-glyceroyl phosphate <=> D-Glyceraldehyde 3-phosphate. D-Glyceraldehyde 3-phosphate + Orthophosphate + NAD+ <=> 3-Phospho-D-glyceroyl phosphate + NADH + H+ (R01061, EC 1.2.1.12). Catalysed by glyceraldehyde 3-phosphate dehydrogenase (phosphorylating): gap (LMOSLCC2540_2492).
4) D-Glyceraldehyde 3-phosphate <=> Glycerone phosphate (R01015, EC 5.3.1.1). Catalysed by triosephosphate isomerase (TIM): tpiA-1 (LMOSLCC2540_0358), tpi (LMOSLCC2540_2490).
5) D-Glyceraldehyde 3-phosphate + Glycerone phosphate <=> D-Fructose 1,6-bisphosphate. D-Fructose 1,6-bisphosphate <=> Glycerone phosphate + D-Glyceraldehyde 3-phosphate (R01068, EC 4.1.2.13). Catalysed by fructose-bisphosphate aldolase, class II: LMOSLCC2540_0372, LMOSLCC2540_2230, LMOSLCC2540_2231.
6) D-Fructose 1,6-bisphosphate <=> D-Fructose 6-phosphate. D-Fructose 1,6-bisphosphate + H2O <=> D-Fructose 6-phosphate + Orthophosphate (R00762, EC 3.1.3.11). Catalysed by fructose-1,6-bisphosphatase III: fbp (LMOSLCC2540_0827).
7) D-Fructose 6-phosphate + D-Glyceraldehyde 3-phosphate <=> D-Erythrose 4-phosphate + D-Xylulose 5-phosphate. Reaction R01067 (tkt-1, LMOSLCC2540_1032, LMOSLCC2540_1033, tkt-2, tkt-3), as in step 8 of module M00004.
8) D-Erythrose 4-phosphate + Glycerone phosphate <=> Sedoheptulose 1,7-bisphosphate. Sedoheptulose 1,7-bisphosphate <=> Glycerone phosphate + D-Erythrose 4-phosphate (R01829, EC 4.1.2.13). Catalysed by fructose-bisphosphate aldolase, class II: LMOSLCC2540_0372, LMOSLCC2540_2230, LMOSLCC2540_2231.
9) From the product of step 7: D-Erythrose 4-phosphate + D-Fructose 6-phosphate <=> Sedoheptulose 7-phosphate + D-Glyceraldehyde 3-phosphate. Reaction R08575 (talC-1, talC-2), as in step 7 of module M00004.
10) From the product of step 8: Sedoheptulose 1,7-bisphosphate <=> Sedoheptulose 7-phosphate. Reaction R01845. No gene is listed for this step.
11) Sedoheptulose 7-phosphate + D-Glyceraldehyde 3-phosphate <=> D-Ribose 5-phosphate + D-Xylulose 5-phosphate. Reaction R01641 (tkt-1, LMOSLCC2540_1032, LMOSLCC2540_1033, tkt-2, tkt-3), as in step 6 of module M00004.
12) D-Ribose 5-phosphate <=> D-Ribulose 5-phosphate. Reaction R01056 (rpiA, rpiB-1, rpiB-2, rpiB-3, rpiB-4), as in step 5 of module M00004.
13) From the product of step 11: D-Xylulose 5-phosphate <=> D-Ribulose 5-phosphate. Reaction R01529 (LMOSLCC2540_0505, rpe-1, rpe-2, rpe-3, LMOSLCC2540_2702), as in step 4 of module M00004.
14) D-Ribulose 5-phosphate <=> D-Ribulose 1,5-bisphosphate. Reaction R01523. No gene is listed for this step.

## Reductive citrate cycle (Arnon-Buchanan cycle) (module M00173, partly present)
1) Acetyl-CoA <=> Pyruvate. 2 Reduced ferredoxin + Acetyl-CoA + CO2 + 2 H+ <=> 2 Oxidized ferredoxin + Pyruvate + CoA (R01196, EC 1.2.7.1). Catalysed by pyruvate-ferredoxin/flavodoxin oxidoreductase: LMOSLCC2540_0826. Alternatively: Pyruvate + CoA + Oxidized flavodoxin <=> Acetyl-CoA + CO2 + Reduced flavodoxin (R10866, EC 1.2.8.1). Catalysed by pyruvate-ferredoxin/flavodoxin oxidoreductase: LMOSLCC2540_0826.
2) Pyruvate <=> Phosphoenolpyruvate. ATP + Pyruvate + Orthophosphate <=> AMP + Phosphoenolpyruvate + Diphosphate (R00206, EC 2.7.9.1). Catalysed by pyruvate, orthophosphate dikinase: ppdK (LMOSLCC2540_1949).
3) Phosphoenolpyruvate <=> Oxaloacetate. Reaction R00345. No gene is listed for this step.
  Alternative to steps 2-3: Pyruvate <=> Oxaloacetate. ATP + Pyruvate + HCO3- <=> ADP + Orthophosphate + Oxaloacetate (R00344, EC 6.4.1.1). Catalysed by pyruvate carboxylase: pycA (LMOSLCC2540_1068).
4) Oxaloacetate <=> (S)-Malate. Reaction R00342. No gene is listed for this step.
5) (S)-Malate <=> Fumarate. (S)-Malate <=> Fumarate + H2O (R01082, EC 4.2.1.2). Catalysed by fumarate hydratase, class II: fumC (LMOSLCC2540_2324).
6) Fumarate <=> Succinate. Reaction R02164 or R00402. No gene is listed for this step.
7) Succinate <=> Succinyl-CoA. Reaction R00405. No gene is listed for this step.
8) Succinyl-CoA <=> 2-Oxoglutarate. Reaction R01197. No gene is listed for this step.
9) 2-Oxoglutarate <=> Isocitrate. Isocitrate + NADP+ <=> 2-Oxoglutarate + CO2 + NADPH + H+ (R00267, EC 1.1.1.42). Catalysed by isocitrate dehydrogenase: citC (LMOSLCC2540_1646).
10) Isocitrate <=> cis-Aconitate. Isocitrate <=> cis-Aconitate + H2O (R01900, EC 4.2.1.3). Catalysed by aconitate hydratase: acnA (LMOSLCC2540_1721).
11) cis-Aconitate <=> Citrate. Citrate <=> cis-Aconitate + H2O (R01325, EC 4.2.1.3). Catalysed by aconitate hydratase: acnA.
12) Citrate <=> (3S)-Citryl-CoA. Reaction R01322. No gene is listed for this step.
13) (3S)-Citryl-CoA <=> Oxaloacetate + Acetyl-CoA. Reaction R00354. No gene is listed for this step.

## Further reactions
  Acetyl-CoA <=> Malonyl-CoA. ATP + Acetyl-CoA + HCO3- <=> ADP + Orthophosphate + Malonyl-CoA (R00742, EC 6.4.1.2). Catalysed by acetyl-CoA carboxylase, biotin carboxylase subunit: accC (LMOSLCC2540_1407); acetyl-CoA carboxylase carboxyl transferase subunit alpha: accA (LMOSLCC2540_1652); acetyl-CoA carboxylase carboxyl transferase subunit beta: accD (LMOSLCC2540_1653); acetyl-CoA carboxylase biotin carboxyl carrier protein: accB (LMOSLCC2540_1406).
  Propenoyl-CoA <=> Propanoyl-CoA. Propanoyl-CoA + NADP+ <=> Propenoyl-CoA + NADPH + H+ (R00919, EC 1.3.1.-). Catalysed by acrylyl-CoA reductase (NADPH): LMOSLCC2540_0773.
  Acetoacetyl-CoA <=> Acetyl-CoA. 2 Acetyl-CoA <=> CoA + Acetoacetyl-CoA (R00238, EC 2.3.1.9). Catalysed by acetyl-CoA C-acetyltransferase: LMOSLCC2540_1492.
  Catechol <=> 2-Hydroxymuconate semialdehyde. Catechol + Oxygen <=> 2-Hydroxymuconate semialdehyde (R00816, EC 1.13.11.2). Catalysed by catechol 2,3-dioxygenase: LMOSLCC2540_0654.
  2-Hydroxymuconate <=> gamma-Oxalocrotonate (R03966, EC 5.3.2.6). Catalysed by 4-oxalocrotonate tautomerase: LMOSLCC2540_2598.
  Acetaldehyde <=> Acetyl-CoA. Acetaldehyde + CoA + NAD+ <=> Acetyl-CoA + NADH + H+ (R00228, EC 1.2.1.10). Catalysed by acetaldehyde dehydrogenase (acetylating): eutE (LMOSLCC2540_1158); acetaldehyde dehydrogenase / alcohol dehydrogenase: adhE (LMOSLCC2540_1714).
  4-Methylcatechol <=> 2-Hydroxy-5-methyl-cis,cis-muconic semialdehyde. 4-Methylcatechol + Oxygen <=> 2-Hydroxy-5-methyl-cis,cis-muconic semialdehyde (R05295, EC 1.13.11.2). Catalysed by catechol 2,3-dioxygenase: LMOSLCC2540_0654.
  2-Hydroxy-5-methyl-cis,cis-muconate <=> 2-Oxo-5-methyl-cis-muconate (R05389, EC 5.3.2.6). Catalysed by 4-oxalocrotonate tautomerase: LMOSLCC2540_2598.
  Oxaloacetate + Acetyl-CoA <=> Citrate. Citrate + CoA <=> Acetyl-CoA + H2O + Oxaloacetate (R00351, EC 2.3.3.1, 2.3.3.5). Catalysed by citrate synthase: citZ (LMOSLCC2540_1647).
  Isocitrate <=> Oxalosuccinate. Isocitrate + NADP+ <=> Oxalosuccinate + NADPH + H+ (R01899, EC 1.1.1.42). Catalysed by isocitrate dehydrogenase: citC.
  Oxalosuccinate <=> 2-Oxoglutarate. Oxalosuccinate <=> 2-Oxoglutarate + CO2 (R00268, EC 1.1.1.42). Catalysed by isocitrate dehydrogenase: citC.
  2-Oxoglutarate <=> L-Glutamate. L-Glutamate + NADP+ + H2O <=> 2-Oxoglutarate + Ammonia + NADPH + H+ (R00248, EC 1.4.1.13, 1.4.1.4). Catalysed by glutamate dehydrogenase (NADP+): gdhA (LMOSLCC2540_0565); glutamate synthase (NADPH) large chain: gltB (LMOSLCC2540_1814); glutamate synthase (NADPH) small chain: gltD (LMOSLCC2540_1813).
  5-Oxopentanoate <=> Glutarate. 5-Oxopentanoate + NAD+ + H2O <=> Glutarate + NADH + H+ (R02401, EC 1.2.1.20). Catalysed by succinate-semialdehyde dehydrogenase / glutarate-semialdehyde dehydrogenase: gabD (LMOSLCC2540_0913).
  Glycine <=> L-Serine. 5,10-Methylenetetrahydrofolate + Glycine + H2O <=> Tetrahydrofolate + L-Serine (R00945, EC 2.1.2.1). Catalysed by glycine hydroxymethyltransferase: glyA (LMOSLCC2540_2572).
  D-Glycerate <=> 2-Phospho-D-glycerate. D-Glycerate + ATP <=> 2-Phospho-D-glycerate + ADP (R08572, EC 2.7.1.165). Catalysed by glycerate 2-kinase: garK-1 (LMOSLCC2540_2789), LMOSLCC2540_2882.
  2-Phospho-D-glycerate <=> Phosphoenolpyruvate. 2-Phospho-D-glycerate <=> Phosphoenolpyruvate + H2O (R00658, EC 4.2.1.11). Catalysed by enolase 1/2/3: eno (LMOSLCC2540_2488).
  Acetate <=> Acetyl-CoA. ATP + Acetate + CoA <=> AMP + Diphosphate + Acetyl-CoA (R00235, EC 6.2.1.1). Catalysed by acetyl-CoA synthetase: acsA (LMOSLCC2540_2773).
  Formate + Tetrahydrofolate <=> 10-Formyltetrahydrofolate. Tetrahydrofolate + Formate + ATP <=> ADP + Orthophosphate + 10-Formyltetrahydrofolate (R00943, EC 6.3.4.3). Catalysed by formate--tetrahydrofolate ligase: fhs (LMOSLCC2540_1958).
  10-Formyltetrahydrofolate <=> 5,10-Methenyltetrahydrofolate. 5,10-Methenyltetrahydrofolate + H2O <=> 10-Formyltetrahydrofolate + H+ (R01655, EC 3.5.4.9). Catalysed by methylenetetrahydrofolate dehydrogenase (NADP+) / methenyltetrahydrofolate cyclohydrolase: folD (LMOSLCC2540_1410).
  5,10-Methenyltetrahydrofolate <=> 5,10-Methylenetetrahydrofolate. 5,10-Methylenetetrahydrofolate + NADP+ <=> 5,10-Methenyltetrahydrofolate + NADPH (R01220, EC 1.5.1.5). Catalysed by methylenetetrahydrofolate dehydrogenase (NADP+) / methenyltetrahydrofolate cyclohydrolase: folD.
  5,10-Methylenetetrahydrofolate <=> 5-Methyltetrahydrofolate. 5-Methyltetrahydrofolate + NAD+ <=> 5,10-Methylenetetrahydrofolate + NADH + H+ (R07168, EC 1.5.1.54). Catalysed by methionine synthase / methylenetetrahydrofolate reductase (NADH): LMOSLCC2540_1761.
  L-Aspartate <=> 4-Phospho-L-aspartate. ATP + L-Aspartate <=> ADP + 4-Phospho-L-aspartate (R00480, EC 2.7.2.4). Catalysed by aspartate kinase: LMOSLCC2540_1215, dapG (LMOSLCC2540_1515), LMOSLCC2540_2409.
  4-Phospho-L-aspartate <=> L-Aspartate 4-semialdehyde. L-Aspartate 4-semialdehyde + Orthophosphate + NADP+ <=> 4-Phospho-L-aspartate + NADPH + H+ (R02291, EC 1.2.1.11). Catalysed by aspartate-semialdehyde dehydrogenase: asd (LMOSLCC2540_1516).
  Ascorbate <=> L-Ascorbate 6-phosphate. Protein N(pi)-phospho-L-histidine + Ascorbate <=> Protein histidine + L-Ascorbate 6-phosphate (R07671, EC 2.7.1.194). Catalysed by ascorbate PTS system EIIA or EIIAB component: LMOSLCC2540_2691; ascorbate PTS system EIIB component: LMOSLCC2540_2690; ascorbate PTS system EIIC component: LMOSLCC2540_2689.
  3-Oxopropanoate <=> Acetyl-CoA. 3-Oxopropanoate + CoA + NAD+ <=> Acetyl-CoA + CO2 + NADH + H+ (R00705, EC 1.2.1.18, 1.2.1.27). Catalysed by malonate-semialdehyde dehydrogenase (acetylating) / methylmalonate-semialdehyde dehydrogenase: iolA (LMOSLCC2540_0395).
  3-Oxopropanoate <=> Acetyl-CoA. 3-Oxopropanoate + CoA + NADP+ <=> Acetyl-CoA + CO2 + NADPH + H+ (R00706, EC 1.2.1.18). Catalysed by malonate-semialdehyde dehydrogenase (acetylating) / methylmalonate-semialdehyde dehydrogenase: iolA.
  D-Fructose 6-phosphate <=> D-Fructose 1,6-bisphosphate. ATP + D-Fructose 6-phosphate <=> ADP + D-Fructose 1,6-bisphosphate (R00756, EC 2.7.1.11). Catalysed by 6-phosphofructokinase 1: pfk (LMOSLCC2540_1651).
  (Z)-But-2-ene-1,2,3-tricarboxylate <=> (2S,3R)-3-Hydroxybutane-1,2,3-tricarboxylate. (2S,3R)-3-Hydroxybutane-1,2,3-tricarboxylate <=> (Z)-But-2-ene-1,2,3-tricarboxylate + H2O (R04425, EC 4.2.1.99). Catalysed by aconitate hydratase A / 2-methylisocitrate dehydratase: acnA.
  Pyruvate <=> Phosphoenolpyruvate. ATP + Pyruvate <=> ADP + Phosphoenolpyruvate (R00200, EC 2.7.1.40). Catalysed by pyruvate kinase: pyk (LMOSLCC2540_1650).
  Pyruvate <=> Acetyl-CoA. Pyruvate + CoA + NAD+ <=> Acetyl-CoA + CO2 + NADH + H+ (R00209, EC 1.2.1.104). Catalysed by pyruvate dehydrogenase E1 component subunit alpha: pdhA (LMOSLCC2540_1052); pyruvate dehydrogenase E1 component subunit beta: pdhB (LMOSLCC2540_1053); dihydrolipoyl dehydrogenase: pdhD (LMOSLCC2540_1055), LMOSLCC2540_1421; pyruvate dehydrogenase E2 component (dihydrolipoyllysine-residue acetyltransferase): pdhC (LMOSLCC2540_1054).
  Pyruvate <=> Acetyl-CoA. Acetyl-CoA + Formate <=> CoA + Pyruvate (R00212, EC 2.3.1.54). Catalysed by formate C-acetyltransferase: pflB (LMOSLCC2540_1458), LMOSLCC2540_1998.
  Succinate semialdehyde <=> Succinate. Succinate semialdehyde + NAD+ + H2O <=> Succinate + NADH + H+ (R00713, EC 1.2.1.16). Catalysed by succinate-semialdehyde dehydrogenase / glutarate-semialdehyde dehydrogenase: gabD.
  Succinate semialdehyde <=> Succinate. Succinate semialdehyde + NADP+ + H2O <=> Succinate + NADPH + H+ (R00714, EC 1.2.1.16, 1.2.1.79). Catalysed by succinate-semialdehyde dehydrogenase / glutarate-semialdehyde dehydrogenase: gabD.
  L-Glutamate <=> L-Glutamine. 2 L-Glutamate + NADP+ <=> L-Glutamine + 2-Oxoglutarate + NADPH + H+ (R00114, EC 1.4.1.13). Catalysed by glutamate synthase (NADPH) large chain: gltB; glutamate synthase (NADPH) small chain: gltD.
  2-Oxoglutarate <=> Succinyl-CoA. 2-Oxoglutarate + CoA + NAD+ <=> Succinyl-CoA + CO2 + NADH + H+ (R08549, EC 1.2.1.105). Catalysed by dihydrolipoyl dehydrogenase: pdhD, LMOSLCC2540_1421.
  L-Glutamate <=> 4-Aminobutanoate. L-Glutamate <=> 4-Aminobutanoate + CO2 (R00261, EC 4.1.1.15). Catalysed by glutamate decarboxylase: gadG (LMOSLCC2540_2398), gadB (LMOSLCC2540_2466).
  L-Glutamyl-tRNA(Glu) <=> (S)-4-Amino-5-oxopentanoate. L-Glutamyl-tRNA(Glu) + NADPH + H+ <=> (S)-4-Amino-5-oxopentanoate + tRNA(Glu) + NADP+ (R04109, EC 1.2.1.70). Catalysed by glutamyl-tRNA reductase: hemA (LMOSLCC2540_1637).
  (S)-4-Amino-5-oxopentanoate <=> 5-Aminolevulinate. 5-Aminolevulinate <=> (S)-4-Amino-5-oxopentanoate (R02272, EC 5.4.3.8). Catalysed by glutamate-1-semialdehyde 2,1-aminomutase: hemL (LMOSLCC2540_1633), gsaB (LMOSLCC2540_1768).
  5-Aminolevulinate <=> Porphobilinogen. 2 5-Aminolevulinate <=> Porphobilinogen + 2 H2O (R00036, EC 4.2.1.24). Catalysed by porphobilinogen synthase: hemB (LMOSLCC2540_1634).
  Porphobilinogen <=> Hydroxymethylbilane. 4 Porphobilinogen + H2O <=> Hydroxymethylbilane + 4 Ammonia (R00084, EC 2.5.1.61). Catalysed by hydroxymethylbilane synthase: hemC (LMOSLCC2540_1636).
  Hydroxymethylbilane <=> Uroporphyrinogen III. Hydroxymethylbilane <=> Uroporphyrinogen III + H2O (R03165, EC 4.2.1.75). Catalysed by uroporphyrinogen-III synthase: hemD (LMOSLCC2540_1635); uroporphyrinogen III methyltransferase / synthase: cobA (LMOSLCC2540_1180).
  Uroporphyrinogen III <=> Precorrin 2. 2 S-Adenosyl-L-methionine + Uroporphyrinogen III <=> 2 S-Adenosyl-L-homocysteine + Precorrin 2 (R03194, EC 2.1.1.107). Catalysed by uroporphyrinogen III methyltransferase / synthase: cobA.
  3-Phospho-D-glycerate <=> 3-Phosphonooxypyruvate. 3-Phospho-D-glycerate + NAD+ <=> 3-Phosphonooxypyruvate + NADH + H+ (R01513, EC 1.1.1.95). Catalysed by D-3-phosphoglycerate dehydrogenase / 2-oxoglutarate reductase: LMOSLCC2540_2874.
  Glycerone phosphate <=> Methylglyoxal. Glycerone phosphate <=> Methylglyoxal + Orthophosphate (R01016, EC 4.2.3.3). Catalysed by methylglyoxal synthase: mgsA (LMOSLCC2540_1987).
  D-Ribose 5-phosphate <=> 5-Phospho-alpha-D-ribose 1-diphosphate. ATP + D-Ribose 5-phosphate <=> AMP + 5-Phospho-alpha-D-ribose 1-diphosphate (R01049, EC 2.7.6.1). Catalysed by ribose-phosphate pyrophosphokinase: prs-1 (LMOSLCC2540_0202), prs-2 (LMOSLCC2540_0515).
  D-Lysine <=> 6-Amino-2-oxohexanoate. D-Lysine + 2-Oxo acid <=> 6-Amino-2-oxohexanoate + D-Amino acid (R02851, EC 2.6.1.21). Catalysed by D-alanine transaminase: dat (LMOSLCC2540_1699).
  L-Serine <=> O-Acetyl-L-serine. L-Serine + Acetyl-CoA <=> O-Acetyl-L-serine + CoA (R00586, EC 2.3.1.30). Catalysed by serine O-acetyltransferase: cysE (LMOSLCC2540_0244).
  Hydrogen sulfide + O-Acetyl-L-serine <=> Acetate + L-Cysteine. O-Acetyl-L-serine + Hydrogen sulfide <=> L-Cysteine + Acetate (R00897, EC 2.5.1.47). Catalysed by cysteine synthase: cysK (LMOSLCC2540_0226).
  L-Serine <=> 5,10-Methylenetetrahydromethanopterin. L-Serine + 5,6,7,8-Tetrahydromethanopterin <=> 5,10-Methylenetetrahydromethanopterin + Glycine + H2O (R09099, EC 2.1.2.1). Catalysed by glycine hydroxymethyltransferase: glyA.
  2-Phospho-D-glycerate <=> 3-Phospho-D-glycerate (R01518, EC 5.4.2.11, 5.4.2.12). Catalysed by 2,3-bisphosphoglycerate-dependent phosphoglycerate mutase: gpm (LMOSLCC2540_2304); 2,3-bisphosphoglycerate-independent phosphoglycerate mutase: pgm (LMOSLCC2540_2489).
  alpha-D-Glucose 6-phosphate <=> beta-D-Fructose 6-phosphate (R02740, EC 5.3.1.9). Catalysed by glucose-6-phosphate isomerase: pgi.
  Formate <=> CO2. Formate + NAD+ <=> H+ + CO2 + NADH (R00519, EC 1.17.1.9). Catalysed by formate dehydrogenase major subunit: fdhF (LMOSLCC2540_2622).
  2,3-Dihydroxytoluene <=> 2-Hydroxy-6-keto-2,4-heptadienoate. 2,3-Dihydroxytoluene + Oxygen <=> 2-Hydroxy-6-keto-2,4-heptadienoate (R04089, EC 1.13.11.2). Catalysed by catechol 2,3-dioxygenase: LMOSLCC2540_0654.
  D-Gluconic acid <=> 6-Phospho-D-gluconate. ATP + D-Gluconic acid <=> ADP + 6-Phospho-D-gluconate (R01737, EC 2.7.1.12). Catalysed by gluconokinase: gntK (LMOSLCC2540_2765).
  L-Aspartate 4-semialdehyde <=> (2S,4S)-4-Hydroxy-2,3,4,5-tetrahydrodipicolinate. L-Aspartate 4-semialdehyde + Pyruvate <=> (2S,4S)-4-Hydroxy-2,3,4,5-tetrahydrodipicolinate + H2O (R10147, EC 4.3.3.7). Catalysed by 4-hydroxy-tetrahydrodipicolinate synthase: dapA (LMOSLCC2540_1514).
  Ammonia <=> L-Glutamine. ATP + L-Glutamate + Ammonia <=> ADP + Orthophosphate + L-Glutamine (R00253, EC 6.3.1.2). Catalysed by glutamine synthetase: glnA (LMOSLCC2540_1350).
  Acrylic acid <=> Acrylamide. Acrylic acid + Ammonia <=> Acrylamide + H2O (R05551, EC 3.5.1.4). Catalysed by amidase: LMOSLCC2540_0846, LMOSLCC2540_2644.
  3'-Phosphoadenylyl sulfate <=> Adenylyl sulfate. 3'-Phosphoadenylyl sulfate + H2O <=> Adenylyl sulfate + Orthophosphate (R00508, EC 3.1.3.7). Catalysed by bifunctional oligoribonuclease and PAP phosphatase NrnA: LMOSLCC2540_1655.
  O-Succinyl-L-homoserine + Hydrogen sulfide <=> L-Homocysteine + Succinate (R01288, EC 2.5.1.48). Catalysed by cystathionine gamma-synthase: metC-2 (LMOSLCC2540_1763).
  Carbamoyl phosphate <=> Ammonia + CO2. ATP + Ammonia + HCO3- <=> ADP + Carbamoyl phosphate + H2O (R00150, EC 2.7.2.2). Catalysed by carbamate kinase: arcC (LMOSLCC2540_0045).
  D-Glucose 1-phosphate <=> UDP-glucose. UTP + D-Glucose 1-phosphate <=> Diphosphate + UDP-glucose (R00289, EC 2.7.7.9). Catalysed by UTP--glucose-1-phosphate uridylyltransferase: galU (LMOSLCC2540_1074).
  Ethanol <=> Acetaldehyde. Ethanol + NAD+ <=> Acetaldehyde + NADH + H+ (R00754, EC 1.1.1.1). Catalysed by acetaldehyde dehydrogenase / alcohol dehydrogenase: adhE.
  D-Fructose 1-phosphate <=> Glycerone phosphate. D-Fructose 1-phosphate <=> Glycerone phosphate + D-Glyceraldehyde (R02568, EC 4.1.2.13). Catalysed by fructose-bisphosphate aldolase, class II: LMOSLCC2540_0372, LMOSLCC2540_2230, LMOSLCC2540_2231.
  alpha-D-Glucose <=> beta-D-Glucose (R01602, EC 5.1.3.3). Catalysed by aldose 1-epimerase: mro (LMOSLCC2540_2509).
  beta-D-Glucose <=> beta-D-Glucose 6-phosphate. ATP + beta-D-Glucose <=> ADP + beta-D-Glucose 6-phosphate (R01600, EC 2.7.1.2). Catalysed by glucokinase: glcK (LMOSLCC2540_1389).
  alpha-D-Glucose <=> alpha-D-Glucose 6-phosphate. ATP + alpha-D-Glucose <=> ADP + alpha-D-Glucose 6-phosphate (R01786, EC 2.7.1.2). Catalysed by glucokinase: glcK.
  D-Glucose 1-phosphate <=> alpha-D-Glucose 6-phosphate (R00959, EC 5.4.2.2). Catalysed by phosphoglucomutase: LMOSLCC2540_2508.
  Butanal <=> Butanoyl-CoA. Butanal + CoA + NAD+ <=> Butanoyl-CoA + NADH + H+ (R01172, EC 1.2.1.10). Catalysed by acetaldehyde dehydrogenase (acetylating): eutE; acetaldehyde dehydrogenase / alcohol dehydrogenase: adhE.
  3D-3,5/4-Trihydroxycyclohexane-1,2-dione <=> 5-Deoxy-D-glucuronate. 3D-3,5/4-Trihydroxycyclohexane-1,2-dione + H2O <=> 5-Deoxy-D-glucuronate (R08603, EC 3.7.1.22). Catalysed by 3D-(3,5/4)-trihydroxycyclohexane-1,2-dione acylhydrolase (decyclizing): iolD (LMOSLCC2540_0398).
  5-Deoxy-D-glucuronate <=> 2-Deoxy-5-keto-D-gluconic acid (R08503, EC 5.3.1.30). Catalysed by 5-deoxy-glucuronate isomerase: iolB (LMOSLCC2540_0396).
  2-Deoxy-5-keto-D-gluconic acid <=> 2-Deoxy-5-keto-D-gluconic acid 6-phosphate. 2-Deoxy-5-keto-D-gluconic acid + ATP <=> 2-Deoxy-5-keto-D-gluconic acid 6-phosphate + ADP (R05661, EC 2.7.1.92). Catalysed by 5-dehydro-2-deoxygluconokinase: iolC (LMOSLCC2540_0397).
  2-Deoxy-5-keto-D-gluconic acid 6-phosphate <=> Glycerone phosphate. 2-Deoxy-5-keto-D-gluconic acid 6-phosphate <=> 3-Oxopropanoate + Glycerone phosphate (R05378, EC 4.1.2.29). Catalysed by 6-phospho-5-dehydro-2-deoxy-D-gluconate aldolase: fbaA (LMOSLCC2540_2589).
  Benzoyl phosphate <=> Benzoate. Benzoyl phosphate + H2O <=> Benzoate + Orthophosphate (R01421, EC 3.6.1.7). Catalysed by acylphosphatase: LMOSLCC2540_1432.
  L-Homoserine <=> O-Phospho-L-homoserine. ATP + L-Homoserine <=> ADP + O-Phospho-L-homoserine (R01771, EC 2.7.1.39). Catalysed by homoserine kinase: thrB (LMOSLCC2540_2578).
  O-Phospho-L-homoserine <=> L-Threonine. O-Phospho-L-homoserine + H2O <=> L-Threonine + Orthophosphate (R01466, EC 4.2.3.1). Catalysed by threonine synthase: thrC (LMOSLCC2540_2579).
  L-Homoserine <=> L-Aspartate 4-semialdehyde. L-Homoserine + NAD+ <=> L-Aspartate 4-semialdehyde + NADH + H+ (R01773, EC 1.1.1.3). Catalysed by homoserine dehydrogenase: hom (LMOSLCC2540_2580).
  L-Homoserine <=> L-Aspartate 4-semialdehyde. L-Homoserine + NADP+ <=> L-Aspartate 4-semialdehyde + NADPH + H+ (R01775, EC 1.1.1.3). Catalysed by homoserine dehydrogenase: hom.
  L-Homoserine <=> O-Succinyl-L-homoserine. Succinyl-CoA + L-Homoserine <=> CoA + O-Succinyl-L-homoserine (R01777, EC 2.3.1.46). Catalysed by homoserine O-acetyltransferase/O-succinyltransferase: metX (LMOSLCC2540_0599).
  L-Rhamnose <=> L-Rhamnulose (R02437, EC 5.3.1.14). Catalysed by L-rhamnose isomerase: rhaA (LMOSLCC2540_2898).
  L-Rhamnulose <=> L-Rhamnulose 1-phosphate. ATP + L-Rhamnulose <=> ADP + L-Rhamnulose 1-phosphate (R03014, EC 2.7.1.5). Catalysed by rhamnulokinase: rhaB (LMOSLCC2540_2899).
  L-Rhamnulose 1-phosphate <=> (S)-Lactaldehyde + Glycerone phosphate. L-Rhamnulose 1-phosphate <=> Glycerone phosphate + (S)-Lactaldehyde (R02263, EC 4.1.2.19). Catalysed by rhamnulose-1-phosphate aldolase: rhaD (LMOSLCC2540_2897).
  (S)-Lactate <=> Pyruvate. (S)-Lactate + NAD+ <=> Pyruvate + NADH + H+ (R00703, EC 1.1.1.27). Catalysed by L-lactate dehydrogenase: ldh-1 (LMOSLCC2540_0213), ldh-2 (LMOSLCC2540_1613), LMOSLCC2540_1750.
  N-Succinyl-LL-2,6-diaminoheptanedioate <=> LL-2,6-Diaminoheptanedioate. N-Succinyl-LL-2,6-diaminoheptanedioate + H2O <=> Succinate + LL-2,6-Diaminoheptanedioate (R02734, EC 3.5.1.18). Catalysed by succinyl-diaminopimelate desuccinylase: dapE (LMOSLCC2540_0277), pepV (LMOSLCC2540_1700).
  LL-2,6-Diaminoheptanedioate <=> meso-2,6-Diaminoheptanedioate (R02735, EC 5.1.1.7). Catalysed by diaminopimelate epimerase: dapF (LMOSLCC2540_2092).
  meso-2,6-Diaminoheptanedioate <=> L-Lysine. meso-2,6-Diaminoheptanedioate <=> L-Lysine + CO2 (R00451, EC 4.1.1.20). Catalysed by diaminopimelate decarboxylase: lysA (LMOSLCC2540_2033).
  L-Fuculose 1-phosphate <=> (S)-Lactaldehyde + Glycerone phosphate. L-Fuculose 1-phosphate <=> Glycerone phosphate + (S)-Lactaldehyde (R02262, EC 4.1.2.17). Catalysed by L-fuculose-phosphate aldolase: LMOSLCC2540_2189.
  D-Fructose <=> D-Fructose 1-phosphate. Protein N(pi)-phospho-L-histidine + D-Fructose <=> Protein histidine + D-Fructose 1-phosphate (R03232, EC 2.7.1.202). Catalysed by fructose PTS system EIIA component: LMOSLCC2540_0370, LMOSLCC2540_0420, LMOSLCC2540_0445, LMOSLCC2540_0637, LMOSLCC2540_2234; fructose PTS system EIIB component: LMOSLCC2540_0421, LMOSLCC2540_0446, LMOSLCC2540_2233; fructose PTS system EIIBC or EIIC component: LMOSLCC2540_0371, LMOSLCC2540_0422, LMOSLCC2540_0447, LMOSLCC2540_2232, fruA (LMOSLCC2540_2370), LMOSLCC2540_2786.
  D-Allose 6-phosphate <=> D-Allulose 6-phosphate (R09030, EC 5.3.1.6). Catalysed by ribose 5-phosphate isomerase B: rpiB-1, rpiB-2, rpiB-3, rpiB-4.
  O-Phospho-L-serine <=> 3-Phosphonooxypyruvate. O-Phospho-L-serine + 2-Oxoglutarate <=> 3-Phosphonooxypyruvate + L-Glutamate (R04173, EC 2.6.1.52). Catalysed by phosphoserine aminotransferase: serC (LMOSLCC2540_2875).
  2,3,4,5-Tetrahydrodipicolinate <=> (2S,4S)-4-Hydroxy-2,3,4,5-tetrahydrodipicolinate. 2,3,4,5-Tetrahydrodipicolinate + NAD+ + H2O <=> (2S,4S)-4-Hydroxy-2,3,4,5-tetrahydrodipicolinate + NADH + H+ (R04198, EC 1.17.1.8). Catalysed by 4-hydroxy-tetrahydrodipicolinate reductase: dapB (LMOSLCC2540_1988).
  2,3,4,5-Tetrahydrodipicolinate <=> (2S,4S)-4-Hydroxy-2,3,4,5-tetrahydrodipicolinate. 2,3,4,5-Tetrahydrodipicolinate + NADP+ + H2O <=> (2S,4S)-4-Hydroxy-2,3,4,5-tetrahydrodipicolinate + NADPH + H+ (R04199, EC 1.17.1.8). Catalysed by 4-hydroxy-tetrahydrodipicolinate reductase: dapB.
  N-Succinyl-LL-2,6-diaminoheptanedioate <=> N-Succinyl-2-L-amino-6-oxoheptanedioate. N-Succinyl-LL-2,6-diaminoheptanedioate + 2-Oxoglutarate <=> N-Succinyl-2-L-amino-6-oxoheptanedioate + L-Glutamate (R04475, EC 2.6.1.17). Catalysed by acetylornithine/N-succinyldiaminopimelate aminotransferase: argD (LMOSLCC2540_1668).
  3-Sulfocatechol <=> 2-Hydroxymuconate. 3-Sulfocatechol + Oxygen + H2O <=> 2-Hydroxymuconate + Sulfite (R07795, EC 1.13.11.2). Catalysed by catechol 2,3-dioxygenase: LMOSLCC2540_0654.
  trans-3-Chloro-2-propene-1-ol <=> trans-3-Chloroallyl aldehyde. trans-3-Chloro-2-propene-1-ol + NAD+ <=> trans-3-Chloroallyl aldehyde + NADH + H+ (R05233, EC 1.1.1.1). Catalysed by acetaldehyde dehydrogenase / alcohol dehydrogenase: adhE.
  cis-3-Chloro-2-propene-1-ol <=> cis-3-Chloroallyl aldehyde. cis-3-Chloro-2-propene-1-ol + NAD+ <=> cis-3-Chloroallyl aldehyde + NADH + H+ (R05234, EC 1.1.1.1). Catalysed by acetaldehyde dehydrogenase / alcohol dehydrogenase: adhE.
  3-Vinylcatechol <=> 2-Hydroxy-6-oxoocta-2,4,7-trienoate. 3-Vinylcatechol + Oxygen <=> 2-Hydroxy-6-oxoocta-2,4,7-trienoate (R05404, EC 1.13.11.2). Catalysed by catechol 2,3-dioxygenase: LMOSLCC2540_0654.
  4-Chlorocatechol <=> 5-Chloro-2-hydroxymuconic semialdehyde. 4-Chlorocatechol + Oxygen <=> 5-Chloro-2-hydroxymuconic semialdehyde (R05406, EC 1.13.11.2). Catalysed by catechol 2,3-dioxygenase: LMOSLCC2540_0654.
  Lactoyl-CoA <=> (S)-Lactate. Lactoyl-CoA + Acetate <=> (S)-Lactate + Acetyl-CoA (R05508, EC 2.8.3.1). Catalysed by propionate CoA-transferase: pct (LMOSLCC2540_2270).
  1-Hydroxymethylnaphthalene <=> 1-Naphthaldehyde. 1-Hydroxymethylnaphthalene + NAD+ <=> 1-Naphthaldehyde + NADH + H+ (R06917, EC 1.1.1.1). Catalysed by acetaldehyde dehydrogenase / alcohol dehydrogenase: adhE.
  (2-Naphthyl)methanol <=> 2-Naphthaldehyde. (2-Naphthyl)methanol + NAD+ <=> 2-Naphthaldehyde + NADH + H+ (R06927, EC 1.1.1.1). Catalysed by acetaldehyde dehydrogenase / alcohol dehydrogenase: adhE.
  2-Phenylacetamide <=> Phenylacetic acid. 2-Phenylacetamide + H2O <=> Phenylacetic acid + Ammonia (R02540, EC 3.5.1.4). Catalysed by amidase: LMOSLCC2540_0846, LMOSLCC2540_2644.
  Benzamide <=> Benzoate. Benzamide + H2O <=> Benzoate + Ammonia (R05590, EC 3.5.1.4). Catalysed by amidase: LMOSLCC2540_0846, LMOSLCC2540_2644.
  Methanesulfonic acid <=> Sulfite. Methanesulfonic acid + Reduced FMN + Oxygen <=> FMN + Sulfite + H2O + Formaldehyde (R10206, EC 1.14.14.34, 1.14.14.5). Catalysed by FMN reductase: LMOSLCC2540_2386.

## Modules complete in this genome
  Pentose phosphate pathway (Pentose phosphate cycle) (M00004)
  Pentose phosphate pathway, oxidative phase, glucose-6P => ribulose-5P (M00006)
  Pentose phosphate pathway, non-oxidative phase, fructose-6P => ribose-5P (M00007)
  Phosphate acetyltransferase-acetate kinase pathway, acetyl-CoA => acetate (M00579)

## Related pathways
  Glycolysis / Gluconeogenesis; Citrate cycle (TCA cycle); Pentose phosphate pathway; Fructose and mannose metabolism; Purine metabolism; Glycine, serine and threonine metabolism; Lysine biosynthesis; Lysine degradation; Tyrosine metabolism; Phenylalanine metabolism; Benzoate degradation; Inositol phosphate metabolism; Pyruvate metabolism; Xylene degradation; Chloroalkane and chloroalkene degradation; Naphthalene degradation; Aminobenzoate degradation; Glyoxylate and dicarboxylate metabolism; Styrene degradation; Methane metabolism; Vitamin B6 metabolism; Nicotinate and nicotinamide metabolism; Nitrogen metabolism; Sulfur metabolism
